Energy Metabolism in Bradyrhizobium japonicum USDA 6
Subsystem of EMBL GEMs Bradyrhizobium japonicum USDA 6, a genome-scale metabolic model of Bradyrhizobium japonicum USDA 6. It holds 4 reactions and 6 genes.
The model file names no subsystems; reactions are grouped by the subsystem or pathway that their identifiers have in BiGG, VMH, KEGG or MetaCyc, so a group may be only a fragment of its pathway.

1. Quinon:iron(III) oxidoreductase
   2 Fe3+ [extracellular space] + Ubiquinol [cytosol] → 2 Fe2+ [extracellular space] + 2 H+ [extracellular space] + Ubiquinone [cytosol]

2. Hydrogenase (menaquinone8: 2 protons)
   2 H+ [cytosol] + H2 [cytosol] + Menaquinone 8 [cytosol] → Menaquinol 8 [cytosol] + 2 H+ [extracellular space]
   Genes: QIH94_RS37695 and cybH and WP_014497984.1

3. NAD:FAD oxidoreductase
   Flavin adenine dinucleotide reduced + 2 Nicotinamide adenine dinucleotide + Ferredoxin (reduced form 4:2) ⇌ Flavin adenine dinucleotide oxidized + 2 Nicotinamide adenine dinucleotide - reduced + Ferredoxin (oxidized form 4:2)  (cytosol)
   Genes: QIH94_RS35870 and QIH94_RS37460

4. NADH dehydrogenase
   3 H+ [cytosol] + Nicotinamide adenine dinucleotide - reduced [cytosol] + Ubiquinone [cytosol] → Nicotinamide adenine dinucleotide [cytosol] + 2 H+ [extracellular space] + Ubiquinol [cytosol]
   Genes: WP_014497566.1